Path2Models BMID000000142421: Thiamine metabolism
Organism: Enterobacter aerogenes EA1509E
14 reactions and 12 genes.
The model assigns no subsystems; reactions are grouped by the KEGG pathway of their KEGG reaction, so a group may be only a fragment of its pathway. Arrows are two-way because the pipeline did not curate directions.

reaction | equation | compartment | EC | gene rule | PMID
MNXR48815_i: L-cysteine:[ThiI] sulfurtransferase | L-cysteine zwitterion + [Enzyme]-cysteine <-> L-alanine zwitterion + [Enzyme]-S-sulfanylcysteine | intracellular | 2.8.1.7 | ST548_p3094 or ST548_p6596 | -
MNXR17315_i: R07461 | [Enzyme]-S-sulfanylcysteine + C15813 <-> C15814 | intracellular | - | ST548_p5598 | -
MNXR2946_i: ATP:4-methyl-5-(2-hydroxyethyl)-thiazole 2-phosphotransferase | H(+) + ADP + 4-methyl-5-(2-phosphonatooxyethyl)thiazole(2-) <-> ATP + 5-(2-hydroxyethyl)-4-methylthiazole | intracellular | 2.7.1.50 | ST548_p7915 | -
MNXR59331_i: Thiamin hydrolase | H2O + Thiamine <-> H(+) + 4-amino-5-hydroxymethyl-2-methylpyrimidine + 5-(2-hydroxyethyl)-4-methylthiazole | intracellular | 3.5.99.2 | ST548_p7073 | -
MNXR15334_i: R03472 | 4-amino-5-hydroxymethyl-2-methylpyrimidine <-> 5-amino-1-(5-phosphonato-D-ribosyl)imidazol-3-ium | intracellular | - | ST548_p4695 | -
MNXR2985_i: ATP:4-amino-5-hydroxymethyl-2-methylpyrimidine 5-phosphotransferase | H(+) + ADP + 4-amino-2-methyl-5-phosphonatomethylpyrimidine(2-) <-> ATP + 4-amino-5-hydroxymethyl-2-methylpyrimidine | intracellular | 2.7.1.49 | ST548_p7914 | -
MNXR55840_i: ATP:4-amino-2-methyl-5-phosphomethylpyrimidine phosphotransferase | 2-Methyl-4-amino-5-hydroxymethylpyrimidine diphosphate + ADP <-> ATP + 4-amino-2-methyl-5-phosphonatomethylpyrimidine(2-) | intracellular | 2.7.4.7 | ST548_p7914 | -
MNXR55960_i: 2-methyl-4-amino-5-hydroxymethylpyrimidine-diphosphate:4-methyl-5-(2-phosphoethyl)-thiazole 2-methyl-4-aminopyridine-5-methenyltransferase | H(+) + 2-Methyl-4-amino-5-hydroxymethylpyrimidine diphosphate + 4-methyl-5-(2-phosphonatooxyethyl)thiazole(2-) <-> diphosphate(3-) + thiamine(1+) monophosphate(2-) | intracellular | 2.5.1.3 | ST548_p4694 | -
MNXR17314_i: ATP:[ThiS] adenylyltransferase | diphosphate(3-) + C15813 <-> C15810 + ATP | intracellular | 2.7.7.73 | ST548_p4693 | -
MNXR55959_i: ATP:thiamin-phosphate phosphotransferase | ATP + thiamine(1+) monophosphate(2-) <-> ADP + Thiamine diphosphate | intracellular | 2.7.4.16 | ST548_p5592 | -
MNXR55934_i: Thiamin diphosphate phosphohydrolase | H2O + Thiamine diphosphate <-> H(+) + thiamine(1+) monophosphate(2-) + phosphate | intracellular | 3.6.1.15 | ST548_p5592 | -
MNXR59332_i: ATP:thiamine phosphotransferase | H(+) + thiamine(1+) monophosphate(2-) + ADP <-> ATP + Thiamine | intracellular | 2.7.1.89 | ST548_p6421 | -
MNXR59333_i: thiamin monophosphate phosphohydrolase | H2O + thiamine(1+) monophosphate(2-) <-> phosphate + Thiamine | intracellular | 3.1.3.- | ST548_p6421 | -
MNXR1819_i: 1-Deoxy-D-xylulose-5-phosphate pyruvate-lyase (carboxylating) | H(+) + pyruvate + D-glyceraldehyde 3-phosphate <-> CO(2) + 1-deoxy-D-xylulose 5-phosphate(2-) | intracellular | 2.2.1.7 | ST548_p5595 | -